EMBL GEMs Streptococcus anginosus C238: NAD Metabolism
Organism: Streptococcus anginosus C238
5 reactions and 4 genes.
The model file names no subsystems; reactions are grouped by the subsystem or pathway that their identifiers have in BiGG, VMH, KEGG or MetaCyc, so a group may be only a fragment of its pathway.

reaction | equation | compartment | EC | gene rule | PMID
NADS2: Nicotinate-mononucleotide adenylyltransferase | ATP + Deamino-NAD+ + L-Glutamine + H2O → AMP + L-Glutamate + H+ + NAD+ + Diphosphate | cytosol | 6.3.5.1 | WP_003037144.1 | -
NMNHYD: Nicotinamide ribonucleotide phosphohydrolase | H2O + NMN → Phosphate + N Ribosylnicotinamide C11H15N2O5 | cytosol | 3.1.3.5 | WP_003036812.1 | -
PNP: Purine nucleoside phosphorylase | Phosphate + N Ribosylnicotinamide C11H15N2O5 ⇌ H+ + Nicotinamide + Alpha-D-Ribose 1-phosphate | cytosol | 2.4.2.1 | WP_003036038.1 or WP_003036198.1 | -
NP1: Nucleotide phosphatase | H+ + Nicotinate + Alpha-D-Ribose 1-phosphate → Phosphate + Nicotinate D-ribonucleoside | cytosol | 2.4.2.1 | - | -
NICRNS: Nicotinate D-ribonucleotide synthase (ATP) | ATP + Nicotinate D-ribonucleoside → ADP + H+ + Nicotinate D-ribonucleotide | cytosol | 2.7.1.173 | WP_003036812.1 | -